# Glutathione metabolism - Salmonella enterica subsp. enterica serovar Typhimurium LT2
KEGG pathway stm00480
Organism: Salmonella enterica subsp. enterica serovar Typhimurium LT2 (Prokaryotes > Bacteria > Enterobacteria > Salmonella)
Genes are placed on KEGG's reference pathway by orthology. The organism may not use every step.
Class: Metabolism > Metabolism of other amino acids

Reactions
- 5-Oxoproline => L-Glutamate. ATP + 5-Oxoproline + 2 H2O <=> ADP + Orthophosphate + L-Glutamate (R00251, EC 3.5.2.9). Catalysed by 5-oxoprolinase (ATP-hydrolysing) subunit A: ybgL (STM0714); 5-oxoprolinase (ATP-hydrolysing) subunit B: ybgJ (STM0712); 5-oxoprolinase (ATP-hydrolysing) subunit C: ybgK (STM0713).
- Glutathione => Cys-Gly + L-Glutamate. Glutathione + H2O <=> Cys-Gly + L-Glutamate (R00494, EC 3.4.19.13). Catalysed by gamma-glutamyltranspeptidase / glutathione hydrolase: ggt (STM3551).
- Glutathione + L-Amino acid => (5-L-Glutamyl)-L-amino acid + Cys-Gly. Glutathione + L-Amino acid <=> Cys-Gly + (5-L-Glutamyl)-L-amino acid (R01262, EC 2.3.2.2). Catalysed by gamma-glutamyltranspeptidase / glutathione hydrolase: ggt.
- R-S-Glutathione => R-S-Cysteinylglycine + L-Glutamate. R-S-Glutathione + H2O <=> R-S-Cysteinylglycine + L-Glutamate (R03916, EC 2.3.2.2). Catalysed by gamma-glutamyltranspeptidase / glutathione hydrolase: ggt.

Compounds on the reference map, across all species
NADPH; NADP+; Acetyl-CoA; L-Glutamate; Glycine; Glutathione; Ascorbate; L-Ornithine; L-Cysteine; Glutathione disulfide; Putrescine; L-Amino acid; Spermidine; gamma-L-Glutamyl-L-cysteine; Spermine; RX; Cys-Gly; Cadaverine; 5-Oxoproline; Trypanothione; R-S-Glutathione; Trypanothione disulfide; Bis-gamma-glutamylcystine; (5-L-Glutamyl)-L-amino acid; Dehydroascorbate; S-Substituted L-cysteine; S-Substituted N-acetyl-L-cysteine; R-S-Cysteinylglycine; Glutathionylspermidine; Glutathionylspermine; Bis(glutathionyl)spermine; Bis(glutathionyl)spermine disulfide; Aminopropylcadaverine; Glutathionylaminopropylcadaverine; Homotrypanothione; Homotrypanothione disulfide; Tryparedoxin; Tryparedoxin disulfide

Modules complete in this genome
- Glutathione biosynthesis, glutamate => glutathione (M00118)

Related pathways
- Arginine biosynthesis; Alanine, aspartate and glutamate metabolism; Cysteine and methionine metabolism; Taurine and hypotaurine metabolism; Cyanoamino acid metabolism
